Reactions with no subsystem in Saccharomyces cerevisiae S288C (part 60 of 121)
Subsystem of pcSecYeast_NG (edkerk/pcSecYeastSpecies), a genome-scale metabolic model of Saccharomyces cerevisiae S288C. It holds 21536 reactions and 874 genes.

12916. MLCL (1-16:1, 2-18:1, 4-16:1):PC (1-18:0, 2-18:1) acyltransferase, mitochondrial membrane
   cardiolipin (1-16:1, 2-18:1, 3-18:1, 4-16:1) + 1-acylglycerophosphocholine (18:0) => monolysocardiolipin (1-16:1, 2-18:1, 4-16:1) + phosphatidylcholine (1-18:0, 2-18:1)  (mitochondrial membrane)
   Genes: TAZ1

12917. MLCL (1-16:1, 2-18:1, 4-16:1):PC (1-18:1, 2-18:1) acyltransferase, mitochondrial membrane
   monolysocardiolipin (1-16:1, 2-18:1, 4-16:1) + phosphatidylcholine (1-18:1, 2-18:1) => cardiolipin (1-16:1, 2-18:1, 3-18:1, 4-16:1) + 1-acylglycerophosphocholine (18:1)  (mitochondrial membrane)
   Genes: TAZ1

12918. MLCL (1-16:1, 2-18:1, 4-16:1):PC (1-18:1, 2-18:1) acyltransferase, mitochondrial membrane
   cardiolipin (1-16:1, 2-18:1, 3-18:1, 4-16:1) + 1-acylglycerophosphocholine (18:1) => monolysocardiolipin (1-16:1, 2-18:1, 4-16:1) + phosphatidylcholine (1-18:1, 2-18:1)  (mitochondrial membrane)
   Genes: TAZ1

12919. MLCL (2-18:1, 3-16:1, 4-16:1):PC (1-18:1, 2-18:1) acyltransferase, mitochondrial membrane
   monolysocardiolipin (2-18:1, 3-16:1, 4-16:1) + phosphatidylcholine (1-18:1, 2-18:1) => 1-acylglycerophosphocholine (18:1) + cardiolipin (1-18:1, 2-18:1, 3-16:1, 4-16:1)  (mitochondrial membrane)
   Genes: TAZ1

12920. MLCL (2-16:1, 3-16:0, 4-18:1):PC (1-18:1, 2-18:1) acyltransferase, mitochondrial membrane
   cardiolipin (1-18:1, 2-16:1, 3-16:0, 4-18:1) + 1-acylglycerophosphocholine (18:1) => monolysocardiolipin (2-16:1, 3-16:0, 4-18:1) + phosphatidylcholine (1-18:1, 2-18:1)  (mitochondrial membrane)
   Genes: TAZ1

12921. MLCL (2-18:1, 3-18:0, 4-16:1):PC (1-18:1, 2-18:1) acyltransferase, mitochondrial membrane
   monolysocardiolipin (2-18:1, 3-18:0, 4-16:1) + phosphatidylcholine (1-18:1, 2-18:1) => 1-acylglycerophosphocholine (18:1) + cardiolipin (1-18:1, 2-18:1, 3-18:0, 4-16:1)  (mitochondrial membrane)
   Genes: TAZ1

12922. MLCL (2-18:1, 3-16:0, 4-16:1):PC (1-18:1, 2-16:1) acyltransferase, mitochondrial membrane
   cardiolipin (1-16:1, 2-18:1, 3-16:0, 4-16:1) + 1-acylglycerophosphocholine (18:1) => monolysocardiolipin (2-18:1, 3-16:0, 4-16:1) + phosphatidylcholine (1-18:1, 2-16:1)  (mitochondrial membrane)
   Genes: TAZ1

12923. MLCL (2-18:1, 3-16:0, 4-16:1):PC (1-16:1, 2-16:1) acyltransferase, mitochondrial membrane
   monolysocardiolipin (2-18:1, 3-16:0, 4-16:1) + phosphatidylcholine (1-16:1, 2-16:1) => cardiolipin (1-16:1, 2-18:1, 3-16:0, 4-16:1) + 1-acylglycerophosphocholine (16:1)  (mitochondrial membrane)
   Genes: TAZ1

12924. MLCL (2-18:1, 3-16:0, 4-16:1):PC (1-16:0, 2-16:1) acyltransferase, mitochondrial membrane
   cardiolipin (1-16:1, 2-18:1, 3-16:0, 4-16:1) + 1-acylglycerophosphocholine (16:0) => monolysocardiolipin (2-18:1, 3-16:0, 4-16:1) + phosphatidylcholine (1-16:0, 2-16:1)  (mitochondrial membrane)
   Genes: TAZ1

12925. MLCL (2-18:1, 3-16:0, 4-16:1):PC (1-18:0, 2-16:1) acyltransferase, mitochondrial membrane
   monolysocardiolipin (2-18:1, 3-16:0, 4-16:1) + phosphatidylcholine (1-18:0, 2-16:1) => cardiolipin (1-16:1, 2-18:1, 3-16:0, 4-16:1) + 1-acylglycerophosphocholine (18:0)  (mitochondrial membrane)
   Genes: TAZ1

12926. MLCL (2-18:1, 3-16:0, 4-16:1):PC (1-16:1, 2-16:1) acyltransferase, mitochondrial membrane
   cardiolipin (1-16:1, 2-18:1, 3-16:0, 4-16:1) + 1-acylglycerophosphocholine (16:1) => monolysocardiolipin (2-18:1, 3-16:0, 4-16:1) + phosphatidylcholine (1-16:1, 2-16:1)  (mitochondrial membrane)
   Genes: TAZ1

12927. MLCL (2-18:1, 3-16:0, 4-16:1):PC (1-18:1, 2-16:1) acyltransferase, mitochondrial membrane
   monolysocardiolipin (2-18:1, 3-16:0, 4-16:1) + phosphatidylcholine (1-18:1, 2-16:1) => cardiolipin (1-16:1, 2-18:1, 3-16:0, 4-16:1) + 1-acylglycerophosphocholine (18:1)  (mitochondrial membrane)
   Genes: TAZ1

12928. MLCL (2-18:1, 3-16:0, 4-16:1):PC (1-18:1, 2-18:1) acyltransferase, mitochondrial membrane
   1-acylglycerophosphocholine (18:1) + cardiolipin (1-18:1, 2-18:1, 3-16:0, 4-16:1) => monolysocardiolipin (2-18:1, 3-16:0, 4-16:1) + phosphatidylcholine (1-18:1, 2-18:1)  (mitochondrial membrane)
   Genes: TAZ1

12929. MLCL (2-18:1, 3-16:0, 4-16:1):PC (1-16:0, 2-18:1) acyltransferase, mitochondrial membrane
   monolysocardiolipin (2-18:1, 3-16:0, 4-16:1) + phosphatidylcholine (1-16:0, 2-18:1) => 1-acylglycerophosphocholine (16:0) + cardiolipin (1-18:1, 2-18:1, 3-16:0, 4-16:1)  (mitochondrial membrane)
   Genes: TAZ1

12930. MLCL (2-18:1, 3-16:0, 4-16:1):PC (1-16:0, 2-18:1) acyltransferase, mitochondrial membrane
   1-acylglycerophosphocholine (16:0) + cardiolipin (1-18:1, 2-18:1, 3-16:0, 4-16:1) => monolysocardiolipin (2-18:1, 3-16:0, 4-16:1) + phosphatidylcholine (1-16:0, 2-18:1)  (mitochondrial membrane)
   Genes: TAZ1

12931. MLCL (2-18:1, 3-16:0, 4-16:1):PC (1-16:1, 2-18:1) acyltransferase, mitochondrial membrane
   monolysocardiolipin (2-18:1, 3-16:0, 4-16:1) + phosphatidylcholine (1-16:1, 2-18:1) => 1-acylglycerophosphocholine (16:1) + cardiolipin (1-18:1, 2-18:1, 3-16:0, 4-16:1)  (mitochondrial membrane)
   Genes: TAZ1

12932. MLCL (2-18:1, 3-16:0, 4-16:1):PC (1-16:1, 2-18:1) acyltransferase, mitochondrial membrane
   1-acylglycerophosphocholine (16:1) + cardiolipin (1-18:1, 2-18:1, 3-16:0, 4-16:1) => monolysocardiolipin (2-18:1, 3-16:0, 4-16:1) + phosphatidylcholine (1-16:1, 2-18:1)  (mitochondrial membrane)
   Genes: TAZ1

12933. MLCL (2-18:1, 3-16:1, 4-16:1):PC (1-16:1, 2-18:1) acyltransferase, mitochondrial membrane
   monolysocardiolipin (2-18:1, 3-16:1, 4-16:1) + phosphatidylcholine (1-16:1, 2-18:1) => 1-acylglycerophosphocholine (16:1) + cardiolipin (1-18:1, 2-18:1, 3-16:1, 4-16:1)  (mitochondrial membrane)
   Genes: TAZ1

12934. MLCL (2-18:1, 3-16:1, 4-16:1):PC (1-16:1, 2-18:1) acyltransferase, mitochondrial membrane
   1-acylglycerophosphocholine (16:1) + cardiolipin (1-18:1, 2-18:1, 3-16:1, 4-16:1) => monolysocardiolipin (2-18:1, 3-16:1, 4-16:1) + phosphatidylcholine (1-16:1, 2-18:1)  (mitochondrial membrane)
   Genes: TAZ1

12935. MLCL (2-18:1, 3-16:1, 4-16:1):PC (1-16:0, 2-18:1) acyltransferase, mitochondrial membrane
   monolysocardiolipin (2-18:1, 3-16:1, 4-16:1) + phosphatidylcholine (1-16:0, 2-18:1) => 1-acylglycerophosphocholine (16:0) + cardiolipin (1-18:1, 2-18:1, 3-16:1, 4-16:1)  (mitochondrial membrane)
   Genes: TAZ1

12936. MLCL (2-18:1, 3-16:1, 4-16:1):PC (1-16:0, 2-18:1) acyltransferase, mitochondrial membrane
   1-acylglycerophosphocholine (16:0) + cardiolipin (1-18:1, 2-18:1, 3-16:1, 4-16:1) => monolysocardiolipin (2-18:1, 3-16:1, 4-16:1) + phosphatidylcholine (1-16:0, 2-18:1)  (mitochondrial membrane)
   Genes: TAZ1

12937. MLCL (2-18:1, 3-16:1, 4-16:1):PC (1-18:0, 2-18:1) acyltransferase, mitochondrial membrane
   monolysocardiolipin (2-18:1, 3-16:1, 4-16:1) + phosphatidylcholine (1-18:0, 2-18:1) => 1-acylglycerophosphocholine (18:0) + cardiolipin (1-18:1, 2-18:1, 3-16:1, 4-16:1)  (mitochondrial membrane)
   Genes: TAZ1

12938. MLCL (2-18:1, 3-16:0, 4-16:1):PC (1-18:0, 2-18:1) acyltransferase, mitochondrial membrane
   1-acylglycerophosphocholine (18:0) + cardiolipin (1-18:1, 2-18:1, 3-16:0, 4-16:1) => monolysocardiolipin (2-18:1, 3-16:0, 4-16:1) + phosphatidylcholine (1-18:0, 2-18:1)  (mitochondrial membrane)
   Genes: TAZ1

12939. MLCL (2-18:1, 3-18:0, 4-16:1):PC (1-18:0, 2-18:1) acyltransferase, mitochondrial membrane
   monolysocardiolipin (2-18:1, 3-18:0, 4-16:1) + phosphatidylcholine (1-18:0, 2-18:1) => 1-acylglycerophosphocholine (18:0) + cardiolipin (1-18:1, 2-18:1, 3-18:0, 4-16:1)  (mitochondrial membrane)
   Genes: TAZ1

12940. MLCL (2-18:1, 3-16:1, 4-16:1):PC (1-18:0, 2-18:1) acyltransferase, mitochondrial membrane
   1-acylglycerophosphocholine (18:0) + cardiolipin (1-18:1, 2-18:1, 3-16:1, 4-16:1) => monolysocardiolipin (2-18:1, 3-16:1, 4-16:1) + phosphatidylcholine (1-18:0, 2-18:1)  (mitochondrial membrane)
   Genes: TAZ1

12941. MLCL (2-18:1, 3-18:1, 4-16:1):PC (1-18:0, 2-18:1) acyltransferase, mitochondrial membrane
   monolysocardiolipin (2-18:1, 3-18:1, 4-16:1) + phosphatidylcholine (1-18:0, 2-18:1) => 1-acylglycerophosphocholine (18:0) + cardiolipin (1-18:1, 2-18:1, 3-18:1, 4-16:1)  (mitochondrial membrane)
   Genes: TAZ1

12942. MLCL (2-18:1, 3-18:0, 4-16:1):PC (1-18:0, 2-16:1) acyltransferase, mitochondrial membrane
   cardiolipin (1-16:1, 2-18:1, 3-18:0, 4-16:1) + 1-acylglycerophosphocholine (18:0) => monolysocardiolipin (2-18:1, 3-18:0, 4-16:1) + phosphatidylcholine (1-18:0, 2-16:1)  (mitochondrial membrane)
   Genes: TAZ1

12943. MLCL (2-18:1, 3-18:0, 4-16:1):PC (1-16:0, 2-16:1) acyltransferase, mitochondrial membrane
   monolysocardiolipin (2-18:1, 3-18:0, 4-16:1) + phosphatidylcholine (1-16:0, 2-16:1) => cardiolipin (1-16:1, 2-18:1, 3-18:0, 4-16:1) + 1-acylglycerophosphocholine (16:0)  (mitochondrial membrane)
   Genes: TAZ1

12944. CL (1-16:1, 2-18:1, 3-18:0, 4-16:1) phospholipase (3-position), mitochondrial membrane
   H2O + cardiolipin (1-16:1, 2-18:1, 3-18:0, 4-16:1) => H+ + stearate + monolysocardiolipin (1-16:1, 2-18:1, 4-16:1)  (mitochondrial membrane)
   Genes: CLD1

12945. MLCL (2-18:1, 3-18:0, 4-16:1):PC (1-16:0, 2-16:1) acyltransferase, mitochondrial membrane
   cardiolipin (1-16:1, 2-18:1, 3-18:0, 4-16:1) + 1-acylglycerophosphocholine (16:0) => monolysocardiolipin (2-18:1, 3-18:0, 4-16:1) + phosphatidylcholine (1-16:0, 2-16:1)  (mitochondrial membrane)
   Genes: TAZ1

12946. MLCL (2-18:1, 3-18:0, 4-16:1):PC (1-16:1, 2-16:1) acyltransferase, mitochondrial membrane
   monolysocardiolipin (2-18:1, 3-18:0, 4-16:1) + phosphatidylcholine (1-16:1, 2-16:1) => cardiolipin (1-16:1, 2-18:1, 3-18:0, 4-16:1) + 1-acylglycerophosphocholine (16:1)  (mitochondrial membrane)
   Genes: TAZ1

12947. MLCL (2-18:1, 3-18:0, 4-16:1):PC (1-16:1, 2-16:1) acyltransferase, mitochondrial membrane
   cardiolipin (1-16:1, 2-18:1, 3-18:0, 4-16:1) + 1-acylglycerophosphocholine (16:1) => monolysocardiolipin (2-18:1, 3-18:0, 4-16:1) + phosphatidylcholine (1-16:1, 2-16:1)  (mitochondrial membrane)
   Genes: TAZ1

12948. MLCL (2-18:1, 3-18:0, 4-16:1):PC (1-18:0, 2-16:1) acyltransferase, mitochondrial membrane
   monolysocardiolipin (2-18:1, 3-18:0, 4-16:1) + phosphatidylcholine (1-18:0, 2-16:1) => cardiolipin (1-16:1, 2-18:1, 3-18:0, 4-16:1) + 1-acylglycerophosphocholine (18:0)  (mitochondrial membrane)
   Genes: TAZ1

12949. MLCL (2-18:1, 3-18:0, 4-16:1):PC (1-18:1, 2-16:1) acyltransferase, mitochondrial membrane
   cardiolipin (1-16:1, 2-18:1, 3-18:0, 4-16:1) + 1-acylglycerophosphocholine (18:1) => monolysocardiolipin (2-18:1, 3-18:0, 4-16:1) + phosphatidylcholine (1-18:1, 2-16:1)  (mitochondrial membrane)
   Genes: TAZ1

12950. MLCL (2-18:1, 3-18:0, 4-16:1):PC (1-18:1, 2-16:1) acyltransferase, mitochondrial membrane
   monolysocardiolipin (2-18:1, 3-18:0, 4-16:1) + phosphatidylcholine (1-18:1, 2-16:1) => cardiolipin (1-16:1, 2-18:1, 3-18:0, 4-16:1) + 1-acylglycerophosphocholine (18:1)  (mitochondrial membrane)
   Genes: TAZ1

12951. MLCL (2-18:1, 3-16:1, 4-16:1):PC (1-18:1, 2-18:1) acyltransferase, mitochondrial membrane
   1-acylglycerophosphocholine (18:1) + cardiolipin (1-18:1, 2-18:1, 3-16:1, 4-16:1) => monolysocardiolipin (2-18:1, 3-16:1, 4-16:1) + phosphatidylcholine (1-18:1, 2-18:1)  (mitochondrial membrane)
   Genes: TAZ1

12952. MLCL (2-18:1, 3-18:1, 4-16:1):PC (1-18:1, 2-18:1) acyltransferase, mitochondrial membrane
   monolysocardiolipin (2-18:1, 3-18:1, 4-16:1) + phosphatidylcholine (1-18:1, 2-18:1) => 1-acylglycerophosphocholine (18:1) + cardiolipin (1-18:1, 2-18:1, 3-18:1, 4-16:1)  (mitochondrial membrane)
   Genes: TAZ1

12953. MLCL (2-18:1, 3-18:0, 4-16:1):PC (1-18:1, 2-18:1) acyltransferase, mitochondrial membrane
   1-acylglycerophosphocholine (18:1) + cardiolipin (1-18:1, 2-18:1, 3-18:0, 4-16:1) => monolysocardiolipin (2-18:1, 3-18:0, 4-16:1) + phosphatidylcholine (1-18:1, 2-18:1)  (mitochondrial membrane)
   Genes: TAZ1

12954. MLCL (2-18:1, 3-18:0, 4-16:1):PC (1-16:0, 2-18:1) acyltransferase, mitochondrial membrane
   monolysocardiolipin (2-18:1, 3-18:0, 4-16:1) + phosphatidylcholine (1-16:0, 2-18:1) => 1-acylglycerophosphocholine (16:0) + cardiolipin (1-18:1, 2-18:1, 3-18:0, 4-16:1)  (mitochondrial membrane)
   Genes: TAZ1

12955. MLCL (2-18:1, 3-18:0, 4-16:1):PC (1-16:0, 2-18:1) acyltransferase, mitochondrial membrane
   1-acylglycerophosphocholine (16:0) + cardiolipin (1-18:1, 2-18:1, 3-18:0, 4-16:1) => monolysocardiolipin (2-18:1, 3-18:0, 4-16:1) + phosphatidylcholine (1-16:0, 2-18:1)  (mitochondrial membrane)
   Genes: TAZ1

12956. MLCL (2-18:1, 3-18:0, 4-16:1):PC (1-16:1, 2-18:1) acyltransferase, mitochondrial membrane
   monolysocardiolipin (2-18:1, 3-18:0, 4-16:1) + phosphatidylcholine (1-16:1, 2-18:1) => 1-acylglycerophosphocholine (16:1) + cardiolipin (1-18:1, 2-18:1, 3-18:0, 4-16:1)  (mitochondrial membrane)
   Genes: TAZ1

12957. MLCL (2-18:1, 3-18:0, 4-16:1):PC (1-16:1, 2-18:1) acyltransferase, mitochondrial membrane
   1-acylglycerophosphocholine (16:1) + cardiolipin (1-18:1, 2-18:1, 3-18:0, 4-16:1) => monolysocardiolipin (2-18:1, 3-18:0, 4-16:1) + phosphatidylcholine (1-16:1, 2-18:1)  (mitochondrial membrane)
   Genes: TAZ1

12958. MLCL (2-18:1, 3-18:1, 4-16:1):PC (1-16:1, 2-18:1) acyltransferase, mitochondrial membrane
   monolysocardiolipin (2-18:1, 3-18:1, 4-16:1) + phosphatidylcholine (1-16:1, 2-18:1) => 1-acylglycerophosphocholine (16:1) + cardiolipin (1-18:1, 2-18:1, 3-18:1, 4-16:1)  (mitochondrial membrane)
   Genes: TAZ1

12959. MLCL (2-18:1, 3-18:1, 4-16:1):PC (1-16:1, 2-18:1) acyltransferase, mitochondrial membrane
   1-acylglycerophosphocholine (16:1) + cardiolipin (1-18:1, 2-18:1, 3-18:1, 4-16:1) => monolysocardiolipin (2-18:1, 3-18:1, 4-16:1) + phosphatidylcholine (1-16:1, 2-18:1)  (mitochondrial membrane)
   Genes: TAZ1

12960. MLCL (2-18:1, 3-18:1, 4-16:1):PC (1-16:0, 2-18:1) acyltransferase, mitochondrial membrane
   monolysocardiolipin (2-18:1, 3-18:1, 4-16:1) + phosphatidylcholine (1-16:0, 2-18:1) => 1-acylglycerophosphocholine (16:0) + cardiolipin (1-18:1, 2-18:1, 3-18:1, 4-16:1)  (mitochondrial membrane)
   Genes: TAZ1

12961. MLCL (2-18:1, 3-18:1, 4-16:1):PC (1-16:0, 2-18:1) acyltransferase, mitochondrial membrane
   1-acylglycerophosphocholine (16:0) + cardiolipin (1-18:1, 2-18:1, 3-18:1, 4-16:1) => monolysocardiolipin (2-18:1, 3-18:1, 4-16:1) + phosphatidylcholine (1-16:0, 2-18:1)  (mitochondrial membrane)
   Genes: TAZ1

12962. MLCL (2-18:1, 3-16:0, 4-18:1):PC (1-16:0, 2-18:1) acyltransferase, mitochondrial membrane
   monolysocardiolipin (2-18:1, 3-16:0, 4-18:1) + phosphatidylcholine (1-16:0, 2-18:1) => 1-acylglycerophosphocholine (16:0) + cardiolipin (1-18:1, 2-18:1, 3-16:0, 4-18:1)  (mitochondrial membrane)
   Genes: TAZ1

12963. MLCL (2-18:1, 3-16:0, 4-18:1):PC (1-16:0, 2-16:1) acyltransferase, mitochondrial membrane
   cardiolipin (1-16:1, 2-18:1, 3-16:0, 4-18:1) + 1-acylglycerophosphocholine (16:0) => monolysocardiolipin (2-18:1, 3-16:0, 4-18:1) + phosphatidylcholine (1-16:0, 2-16:1)  (mitochondrial membrane)
   Genes: TAZ1

12964. MLCL (2-18:1, 3-16:0, 4-18:1):PC (1-16:0, 2-16:1) acyltransferase, mitochondrial membrane
   monolysocardiolipin (2-18:1, 3-16:0, 4-18:1) + phosphatidylcholine (1-16:0, 2-16:1) => cardiolipin (1-16:1, 2-18:1, 3-16:0, 4-18:1) + 1-acylglycerophosphocholine (16:0)  (mitochondrial membrane)
   Genes: TAZ1

12965. CL (1-16:1, 2-18:1, 3-16:0, 4-18:1) phospholipase (3-position), mitochondrial membrane
   H2O + cardiolipin (1-16:1, 2-18:1, 3-16:0, 4-18:1) => H+ + palmitate + monolysocardiolipin (1-16:1, 2-18:1, 4-18:1)  (mitochondrial membrane)
   Genes: CLD1

12966. MLCL (1-16:1, 2-18:1, 4-18:1):PC (1-16:0, 2-16:1) acyltransferase, mitochondrial membrane
   monolysocardiolipin (1-16:1, 2-18:1, 4-18:1) + phosphatidylcholine (1-16:0, 2-16:1) => cardiolipin (1-16:1, 2-18:1, 3-16:1, 4-18:1) + 1-acylglycerophosphocholine (16:0)  (mitochondrial membrane)
   Genes: TAZ1

12967. MLCL (2-18:1, 3-16:1, 4-18:1):PC (1-16:0, 2-16:1) acyltransferase, mitochondrial membrane
   cardiolipin (1-16:1, 2-18:1, 3-16:1, 4-18:1) + 1-acylglycerophosphocholine (16:0) => monolysocardiolipin (2-18:1, 3-16:1, 4-18:1) + phosphatidylcholine (1-16:0, 2-16:1)  (mitochondrial membrane)
   Genes: TAZ1

12968. MLCL (2-18:1, 3-16:1, 4-18:1):PC (1-16:0, 2-16:1) acyltransferase, mitochondrial membrane
   monolysocardiolipin (2-18:1, 3-16:1, 4-18:1) + phosphatidylcholine (1-16:0, 2-16:1) => cardiolipin (1-16:1, 2-18:1, 3-16:1, 4-18:1) + 1-acylglycerophosphocholine (16:0)  (mitochondrial membrane)
   Genes: TAZ1

12969. MLCL (2-18:1, 3-16:1, 4-18:1):PC (1-16:1, 2-16:1) acyltransferase, mitochondrial membrane
   cardiolipin (1-16:1, 2-18:1, 3-16:1, 4-18:1) + 1-acylglycerophosphocholine (16:1) => monolysocardiolipin (2-18:1, 3-16:1, 4-18:1) + phosphatidylcholine (1-16:1, 2-16:1)  (mitochondrial membrane)
   Genes: TAZ1

12970. MLCL (2-18:1, 3-16:1, 4-18:1):PC (1-16:1, 2-16:1) acyltransferase, mitochondrial membrane
   monolysocardiolipin (2-18:1, 3-16:1, 4-18:1) + phosphatidylcholine (1-16:1, 2-16:1) => cardiolipin (1-16:1, 2-18:1, 3-16:1, 4-18:1) + 1-acylglycerophosphocholine (16:1)  (mitochondrial membrane)
   Genes: TAZ1

12971. MLCL (2-18:1, 3-16:1, 4-18:1):PC (1-18:0, 2-16:1) acyltransferase, mitochondrial membrane
   cardiolipin (1-16:1, 2-18:1, 3-16:1, 4-18:1) + 1-acylglycerophosphocholine (18:0) => monolysocardiolipin (2-18:1, 3-16:1, 4-18:1) + phosphatidylcholine (1-18:0, 2-16:1)  (mitochondrial membrane)
   Genes: TAZ1

12972. MLCL (2-18:1, 3-16:1, 4-18:1):PC (1-18:0, 2-16:1) acyltransferase, mitochondrial membrane
   monolysocardiolipin (2-18:1, 3-16:1, 4-18:1) + phosphatidylcholine (1-18:0, 2-16:1) => cardiolipin (1-16:1, 2-18:1, 3-16:1, 4-18:1) + 1-acylglycerophosphocholine (18:0)  (mitochondrial membrane)
   Genes: TAZ1

12973. MLCL (2-18:1, 3-16:1, 4-18:1):PC (1-18:1, 2-16:1) acyltransferase, mitochondrial membrane
   cardiolipin (1-16:1, 2-18:1, 3-16:1, 4-18:1) + 1-acylglycerophosphocholine (18:1) => monolysocardiolipin (2-18:1, 3-16:1, 4-18:1) + phosphatidylcholine (1-18:1, 2-16:1)  (mitochondrial membrane)
   Genes: TAZ1

12974. MLCL (2-18:1, 3-16:1, 4-18:1):PC (1-18:1, 2-16:1) acyltransferase, mitochondrial membrane
   monolysocardiolipin (2-18:1, 3-16:1, 4-18:1) + phosphatidylcholine (1-18:1, 2-16:1) => cardiolipin (1-16:1, 2-18:1, 3-16:1, 4-18:1) + 1-acylglycerophosphocholine (18:1)  (mitochondrial membrane)
   Genes: TAZ1

12975. MLCL (1-16:1, 2-18:1, 4-18:1):PC (1-16:0, 2-16:1) acyltransferase, mitochondrial membrane
   cardiolipin (1-16:1, 2-18:1, 3-16:1, 4-18:1) + 1-acylglycerophosphocholine (16:0) => monolysocardiolipin (1-16:1, 2-18:1, 4-18:1) + phosphatidylcholine (1-16:0, 2-16:1)  (mitochondrial membrane)
   Genes: TAZ1

12976. MLCL (1-16:1, 2-18:1, 4-18:1):PC (1-16:1, 2-16:1) acyltransferase, mitochondrial membrane
   monolysocardiolipin (1-16:1, 2-18:1, 4-18:1) + phosphatidylcholine (1-16:1, 2-16:1) => cardiolipin (1-16:1, 2-18:1, 3-16:1, 4-18:1) + 1-acylglycerophosphocholine (16:1)  (mitochondrial membrane)
   Genes: TAZ1

12977. MLCL (1-16:1, 2-18:1, 4-18:1):PC (1-16:1, 2-16:1) acyltransferase, mitochondrial membrane
   cardiolipin (1-16:1, 2-18:1, 3-16:1, 4-18:1) + 1-acylglycerophosphocholine (16:1) => monolysocardiolipin (1-16:1, 2-18:1, 4-18:1) + phosphatidylcholine (1-16:1, 2-16:1)  (mitochondrial membrane)
   Genes: TAZ1

12978. MLCL (1-16:1, 2-18:1, 4-18:1):PC (1-18:0, 2-16:1) acyltransferase, mitochondrial membrane
   monolysocardiolipin (1-16:1, 2-18:1, 4-18:1) + phosphatidylcholine (1-18:0, 2-16:1) => cardiolipin (1-16:1, 2-18:1, 3-16:1, 4-18:1) + 1-acylglycerophosphocholine (18:0)  (mitochondrial membrane)
   Genes: TAZ1

12979. MLCL (1-16:1, 2-18:1, 4-18:1):PC (1-18:0, 2-16:1) acyltransferase, mitochondrial membrane
   cardiolipin (1-16:1, 2-18:1, 3-16:1, 4-18:1) + 1-acylglycerophosphocholine (18:0) => monolysocardiolipin (1-16:1, 2-18:1, 4-18:1) + phosphatidylcholine (1-18:0, 2-16:1)  (mitochondrial membrane)
   Genes: TAZ1

12980. MLCL (1-16:1, 2-18:1, 4-18:1):PC (1-18:1, 2-16:1) acyltransferase, mitochondrial membrane
   monolysocardiolipin (1-16:1, 2-18:1, 4-18:1) + phosphatidylcholine (1-18:1, 2-16:1) => cardiolipin (1-16:1, 2-18:1, 3-16:1, 4-18:1) + 1-acylglycerophosphocholine (18:1)  (mitochondrial membrane)
   Genes: TAZ1

12981. MLCL (1-16:1, 2-18:1, 4-18:1):PC (1-18:1, 2-16:1) acyltransferase, mitochondrial membrane
   cardiolipin (1-16:1, 2-18:1, 3-16:1, 4-18:1) + 1-acylglycerophosphocholine (18:1) => monolysocardiolipin (1-16:1, 2-18:1, 4-18:1) + phosphatidylcholine (1-18:1, 2-16:1)  (mitochondrial membrane)
   Genes: TAZ1

12982. MLCL (1-16:1, 2-18:1, 4-18:1):PC (1-16:0, 2-18:1) acyltransferase, mitochondrial membrane
   monolysocardiolipin (1-16:1, 2-18:1, 4-18:1) + phosphatidylcholine (1-16:0, 2-18:1) => 1-acylglycerophosphocholine (16:0) + cardiolipin (1-16:1, 2-18:1, 3-18:1, 4-18:1)  (mitochondrial membrane)
   Genes: TAZ1

12983. MLCL (2-18:1, 3-16:0, 4-18:1):PC (1-16:0, 2-18:1) acyltransferase, mitochondrial membrane
   1-acylglycerophosphocholine (16:0) + cardiolipin (1-18:1, 2-18:1, 3-16:0, 4-18:1) => monolysocardiolipin (2-18:1, 3-16:0, 4-18:1) + phosphatidylcholine (1-16:0, 2-18:1)  (mitochondrial membrane)
   Genes: TAZ1

12984. MLCL (2-18:1, 3-16:0, 4-18:1):PC (1-16:1, 2-16:1) acyltransferase, mitochondrial membrane
   monolysocardiolipin (2-18:1, 3-16:0, 4-18:1) + phosphatidylcholine (1-16:1, 2-16:1) => cardiolipin (1-16:1, 2-18:1, 3-16:0, 4-18:1) + 1-acylglycerophosphocholine (16:1)  (mitochondrial membrane)
   Genes: TAZ1

12985. MLCL (2-18:1, 3-16:0, 4-18:1):PC (1-16:1, 2-16:1) acyltransferase, mitochondrial membrane
   cardiolipin (1-16:1, 2-18:1, 3-16:0, 4-18:1) + 1-acylglycerophosphocholine (16:1) => monolysocardiolipin (2-18:1, 3-16:0, 4-18:1) + phosphatidylcholine (1-16:1, 2-16:1)  (mitochondrial membrane)
   Genes: TAZ1

12986. MLCL (2-18:1, 3-16:0, 4-18:1):PC (1-18:0, 2-16:1) acyltransferase, mitochondrial membrane
   monolysocardiolipin (2-18:1, 3-16:0, 4-18:1) + phosphatidylcholine (1-18:0, 2-16:1) => cardiolipin (1-16:1, 2-18:1, 3-16:0, 4-18:1) + 1-acylglycerophosphocholine (18:0)  (mitochondrial membrane)
   Genes: TAZ1

12987. MLCL (2-18:1, 3-16:0, 4-18:1):PC (1-18:0, 2-16:1) acyltransferase, mitochondrial membrane
   cardiolipin (1-16:1, 2-18:1, 3-16:0, 4-18:1) + 1-acylglycerophosphocholine (18:0) => monolysocardiolipin (2-18:1, 3-16:0, 4-18:1) + phosphatidylcholine (1-18:0, 2-16:1)  (mitochondrial membrane)
   Genes: TAZ1

12988. MLCL (2-18:1, 3-16:0, 4-18:1):PC (1-18:1, 2-16:1) acyltransferase, mitochondrial membrane
   monolysocardiolipin (2-18:1, 3-16:0, 4-18:1) + phosphatidylcholine (1-18:1, 2-16:1) => cardiolipin (1-16:1, 2-18:1, 3-16:0, 4-18:1) + 1-acylglycerophosphocholine (18:1)  (mitochondrial membrane)
   Genes: TAZ1

12989. MLCL (2-18:1, 3-16:0, 4-18:1):PC (1-18:1, 2-16:1) acyltransferase, mitochondrial membrane
   cardiolipin (1-16:1, 2-18:1, 3-16:0, 4-18:1) + 1-acylglycerophosphocholine (18:1) => monolysocardiolipin (2-18:1, 3-16:0, 4-18:1) + phosphatidylcholine (1-18:1, 2-16:1)  (mitochondrial membrane)
   Genes: TAZ1

12990. MLCL (2-18:1, 3-16:0, 4-18:1):PC (1-16:1, 2-18:1) acyltransferase, mitochondrial membrane
   monolysocardiolipin (2-18:1, 3-16:0, 4-18:1) + phosphatidylcholine (1-16:1, 2-18:1) => 1-acylglycerophosphocholine (16:1) + cardiolipin (1-18:1, 2-18:1, 3-16:0, 4-18:1)  (mitochondrial membrane)
   Genes: TAZ1

12991. MLCL (2-18:1, 3-16:0, 4-18:1):PC (1-16:1, 2-18:1) acyltransferase, mitochondrial membrane
   1-acylglycerophosphocholine (16:1) + cardiolipin (1-18:1, 2-18:1, 3-16:0, 4-18:1) => monolysocardiolipin (2-18:1, 3-16:0, 4-18:1) + phosphatidylcholine (1-16:1, 2-18:1)  (mitochondrial membrane)
   Genes: TAZ1

12992. MLCL (2-18:1, 3-16:0, 4-18:1):PC (1-18:0, 2-18:1) acyltransferase, mitochondrial membrane
   monolysocardiolipin (2-18:1, 3-16:0, 4-18:1) + phosphatidylcholine (1-18:0, 2-18:1) => 1-acylglycerophosphocholine (18:0) + cardiolipin (1-18:1, 2-18:1, 3-16:0, 4-18:1)  (mitochondrial membrane)
   Genes: TAZ1

12993. MLCL (2-18:1, 3-18:0, 4-16:1):PC (1-18:0, 2-18:1) acyltransferase, mitochondrial membrane
   1-acylglycerophosphocholine (18:0) + cardiolipin (1-18:1, 2-18:1, 3-18:0, 4-16:1) => monolysocardiolipin (2-18:1, 3-18:0, 4-16:1) + phosphatidylcholine (1-18:0, 2-18:1)  (mitochondrial membrane)
   Genes: TAZ1

12994. MLCL (2-18:1, 3-16:1, 4-18:1):PC (1-18:0, 2-18:1) acyltransferase, mitochondrial membrane
   monolysocardiolipin (2-18:1, 3-16:1, 4-18:1) + phosphatidylcholine (1-18:0, 2-18:1) => 1-acylglycerophosphocholine (18:0) + cardiolipin (1-18:1, 2-18:1, 3-16:1, 4-18:1)  (mitochondrial membrane)
   Genes: TAZ1

12995. MLCL (2-18:1, 3-18:1, 4-16:1):PC (1-18:0, 2-18:1) acyltransferase, mitochondrial membrane
   1-acylglycerophosphocholine (18:0) + cardiolipin (1-18:1, 2-18:1, 3-18:1, 4-16:1) => monolysocardiolipin (2-18:1, 3-18:1, 4-16:1) + phosphatidylcholine (1-18:0, 2-18:1)  (mitochondrial membrane)
   Genes: TAZ1

12996. MLCL (1-16:0, 2-16:1, 4-16:1):PC (1-18:0, 2-18:1) acyltransferase, mitochondrial membrane
   monolysocardiolipin (1-16:0, 2-16:1, 4-16:1) + phosphatidylcholine (1-18:0, 2-18:1) => cardiolipin (1-16:0, 2-16:1, 3-18:1, 4-16:1) + 1-acylglycerophosphocholine (18:0)  (mitochondrial membrane)
   Genes: TAZ1

12997. CL (1-16:0, 2-16:1, 3-18:1, 4-16:1) phospholipase (1-position), mitochondrial membrane
   H2O + cardiolipin (1-16:0, 2-16:1, 3-18:1, 4-16:1) => H+ + palmitate + monolysocardiolipin (2-16:1, 3-18:1, 4-16:1)  (mitochondrial membrane)
   Genes: CLD1

12998. MLCL (1-16:0, 2-16:1, 4-16:1):PC (1-16:0, 2-18:1) acyltransferase, mitochondrial membrane
   cardiolipin (1-16:0, 2-16:1, 3-18:1, 4-16:1) + 1-acylglycerophosphocholine (16:0) => monolysocardiolipin (1-16:0, 2-16:1, 4-16:1) + phosphatidylcholine (1-16:0, 2-18:1)  (mitochondrial membrane)
   Genes: TAZ1

12999. MLCL (1-16:0, 2-16:1, 4-16:1):PC (1-16:0, 2-16:1) acyltransferase, mitochondrial membrane
   monolysocardiolipin (1-16:0, 2-16:1, 4-16:1) + phosphatidylcholine (1-16:0, 2-16:1) => cardiolipin (1-16:0, 2-16:1, 3-16:1, 4-16:1) + 1-acylglycerophosphocholine (16:0)  (mitochondrial membrane)
   Genes: TAZ1

13000. CL (1-16:0, 2-16:1, 3-16:1, 4-16:1) phospholipase (1-position), mitochondrial membrane
   H2O + cardiolipin (1-16:0, 2-16:1, 3-16:1, 4-16:1) => H+ + palmitate + monolysocardiolipin (2-16:1, 3-16:1, 4-16:1)  (mitochondrial membrane)
   Genes: CLD1

13001. MLCL (1-16:0, 2-16:1, 4-16:1):PC (1-16:0, 2-16:1) acyltransferase, mitochondrial membrane
   cardiolipin (1-16:0, 2-16:1, 3-16:1, 4-16:1) + 1-acylglycerophosphocholine (16:0) => monolysocardiolipin (1-16:0, 2-16:1, 4-16:1) + phosphatidylcholine (1-16:0, 2-16:1)  (mitochondrial membrane)
   Genes: TAZ1

13002. MLCL (1-16:0, 2-16:1, 4-16:1):PC (1-16:1, 2-16:1) acyltransferase, mitochondrial membrane
   monolysocardiolipin (1-16:0, 2-16:1, 4-16:1) + phosphatidylcholine (1-16:1, 2-16:1) => cardiolipin (1-16:0, 2-16:1, 3-16:1, 4-16:1) + 1-acylglycerophosphocholine (16:1)  (mitochondrial membrane)
   Genes: TAZ1

13003. MLCL (1-16:0, 2-16:1, 4-16:1):PC (1-16:1, 2-16:1) acyltransferase, mitochondrial membrane
   cardiolipin (1-16:0, 2-16:1, 3-16:1, 4-16:1) + 1-acylglycerophosphocholine (16:1) => monolysocardiolipin (1-16:0, 2-16:1, 4-16:1) + phosphatidylcholine (1-16:1, 2-16:1)  (mitochondrial membrane)
   Genes: TAZ1

13004. MLCL (1-16:0, 2-16:1, 4-16:1):PC (1-18:0, 2-16:1) acyltransferase, mitochondrial membrane
   monolysocardiolipin (1-16:0, 2-16:1, 4-16:1) + phosphatidylcholine (1-18:0, 2-16:1) => cardiolipin (1-16:0, 2-16:1, 3-16:1, 4-16:1) + 1-acylglycerophosphocholine (18:0)  (mitochondrial membrane)
   Genes: TAZ1

13005. MLCL (1-16:0, 2-16:1, 4-16:1):PC (1-18:0, 2-16:1) acyltransferase, mitochondrial membrane
   cardiolipin (1-16:0, 2-16:1, 3-16:1, 4-16:1) + 1-acylglycerophosphocholine (18:0) => monolysocardiolipin (1-16:0, 2-16:1, 4-16:1) + phosphatidylcholine (1-18:0, 2-16:1)  (mitochondrial membrane)
   Genes: TAZ1

13006. MLCL (1-16:0, 2-16:1, 4-16:1):PC (1-18:1, 2-16:1) acyltransferase, mitochondrial membrane
   monolysocardiolipin (1-16:0, 2-16:1, 4-16:1) + phosphatidylcholine (1-18:1, 2-16:1) => cardiolipin (1-16:0, 2-16:1, 3-16:1, 4-16:1) + 1-acylglycerophosphocholine (18:1)  (mitochondrial membrane)
   Genes: TAZ1

13007. MLCL (1-16:0, 2-16:1, 4-16:1):PC (1-18:1, 2-16:1) acyltransferase, mitochondrial membrane
   cardiolipin (1-16:0, 2-16:1, 3-16:1, 4-16:1) + 1-acylglycerophosphocholine (18:1) => monolysocardiolipin (1-16:0, 2-16:1, 4-16:1) + phosphatidylcholine (1-18:1, 2-16:1)  (mitochondrial membrane)
   Genes: TAZ1

13008. MLCL (1-16:0, 2-16:1, 4-16:1):PC (1-16:0, 2-18:1) acyltransferase, mitochondrial membrane
   monolysocardiolipin (1-16:0, 2-16:1, 4-16:1) + phosphatidylcholine (1-16:0, 2-18:1) => cardiolipin (1-16:0, 2-16:1, 3-18:1, 4-16:1) + 1-acylglycerophosphocholine (16:0)  (mitochondrial membrane)
   Genes: TAZ1

13009. MLCL (1-16:0, 2-16:1, 4-16:1):PC (1-16:1, 2-18:1) acyltransferase, mitochondrial membrane
   cardiolipin (1-16:0, 2-16:1, 3-18:1, 4-16:1) + 1-acylglycerophosphocholine (16:1) => monolysocardiolipin (1-16:0, 2-16:1, 4-16:1) + phosphatidylcholine (1-16:1, 2-18:1)  (mitochondrial membrane)
   Genes: TAZ1

13010. MLCL (1-16:0, 2-16:1, 4-16:1):PC (1-16:1, 2-18:1) acyltransferase, mitochondrial membrane
   monolysocardiolipin (1-16:0, 2-16:1, 4-16:1) + phosphatidylcholine (1-16:1, 2-18:1) => cardiolipin (1-16:0, 2-16:1, 3-18:1, 4-16:1) + 1-acylglycerophosphocholine (16:1)  (mitochondrial membrane)
   Genes: TAZ1

13011. MLCL (1-16:0, 2-16:1, 4-16:1):PC (1-18:0, 2-18:1) acyltransferase, mitochondrial membrane
   cardiolipin (1-16:0, 2-16:1, 3-18:1, 4-16:1) + 1-acylglycerophosphocholine (18:0) => monolysocardiolipin (1-16:0, 2-16:1, 4-16:1) + phosphatidylcholine (1-18:0, 2-18:1)  (mitochondrial membrane)
   Genes: TAZ1

13012. MLCL (1-16:0, 2-16:1, 4-16:1):PC (1-18:1, 2-18:1) acyltransferase, mitochondrial membrane
   monolysocardiolipin (1-16:0, 2-16:1, 4-16:1) + phosphatidylcholine (1-18:1, 2-18:1) => cardiolipin (1-16:0, 2-16:1, 3-18:1, 4-16:1) + 1-acylglycerophosphocholine (18:1)  (mitochondrial membrane)
   Genes: TAZ1

13013. MLCL (1-16:0, 2-16:1, 4-16:1):PC (1-18:1, 2-18:1) acyltransferase, mitochondrial membrane
   cardiolipin (1-16:0, 2-16:1, 3-18:1, 4-16:1) + 1-acylglycerophosphocholine (18:1) => monolysocardiolipin (1-16:0, 2-16:1, 4-16:1) + phosphatidylcholine (1-18:1, 2-18:1)  (mitochondrial membrane)
   Genes: TAZ1

13014. MLCL (2-18:1, 3-16:0, 4-18:1):PC (1-18:1, 2-18:1) acyltransferase, mitochondrial membrane
   monolysocardiolipin (2-18:1, 3-16:0, 4-18:1) + phosphatidylcholine (1-18:1, 2-18:1) => 1-acylglycerophosphocholine (18:1) + cardiolipin (1-18:1, 2-18:1, 3-16:0, 4-18:1)  (mitochondrial membrane)
   Genes: TAZ1

13015. MLCL (2-18:1, 3-18:1, 4-16:1):PC (1-18:1, 2-18:1) acyltransferase, mitochondrial membrane
   1-acylglycerophosphocholine (18:1) + cardiolipin (1-18:1, 2-18:1, 3-18:1, 4-16:1) => monolysocardiolipin (2-18:1, 3-18:1, 4-16:1) + phosphatidylcholine (1-18:1, 2-18:1)  (mitochondrial membrane)
   Genes: TAZ1

13016. MLCL (2-18:1, 3-16:1, 4-18:1):PC (1-18:1, 2-18:1) acyltransferase, mitochondrial membrane
   monolysocardiolipin (2-18:1, 3-16:1, 4-18:1) + phosphatidylcholine (1-18:1, 2-18:1) => 1-acylglycerophosphocholine (18:1) + cardiolipin (1-18:1, 2-18:1, 3-16:1, 4-18:1)  (mitochondrial membrane)
   Genes: TAZ1

13017. MLCL (2-18:1, 3-16:0, 4-18:1):PC (1-18:1, 2-18:1) acyltransferase, mitochondrial membrane
   1-acylglycerophosphocholine (18:1) + cardiolipin (1-18:1, 2-18:1, 3-16:0, 4-18:1) => monolysocardiolipin (2-18:1, 3-16:0, 4-18:1) + phosphatidylcholine (1-18:1, 2-18:1)  (mitochondrial membrane)
   Genes: TAZ1

13018. MLCL (1-16:0, 2-16:1, 4-18:1):PC (1-18:1, 2-18:1) acyltransferase, mitochondrial membrane
   monolysocardiolipin (1-16:0, 2-16:1, 4-18:1) + phosphatidylcholine (1-18:1, 2-18:1) => 1-acylglycerophosphocholine (18:1) + cardiolipin (1-16:0, 2-16:1, 3-18:1, 4-18:1)  (mitochondrial membrane)
   Genes: TAZ1

13019. MLCL (2-18:1, 3-16:1, 4-18:1):PC (1-18:1, 2-18:1) acyltransferase, mitochondrial membrane
   1-acylglycerophosphocholine (18:1) + cardiolipin (1-18:1, 2-18:1, 3-16:1, 4-18:1) => monolysocardiolipin (2-18:1, 3-16:1, 4-18:1) + phosphatidylcholine (1-18:1, 2-18:1)  (mitochondrial membrane)
   Genes: TAZ1

13020. MLCL (2-18:1, 3-16:1, 4-18:1):PC (1-16:0, 2-18:1) acyltransferase, mitochondrial membrane
   monolysocardiolipin (2-18:1, 3-16:1, 4-18:1) + phosphatidylcholine (1-16:0, 2-18:1) => 1-acylglycerophosphocholine (16:0) + cardiolipin (1-18:1, 2-18:1, 3-16:1, 4-18:1)  (mitochondrial membrane)
   Genes: TAZ1

13021. MLCL (2-18:1, 3-16:1, 4-18:1):PC (1-16:0, 2-18:1) acyltransferase, mitochondrial membrane
   1-acylglycerophosphocholine (16:0) + cardiolipin (1-18:1, 2-18:1, 3-16:1, 4-18:1) => monolysocardiolipin (2-18:1, 3-16:1, 4-18:1) + phosphatidylcholine (1-16:0, 2-18:1)  (mitochondrial membrane)
   Genes: TAZ1

13022. MLCL (2-18:1, 3-16:1, 4-18:1):PC (1-16:1, 2-18:1) acyltransferase, mitochondrial membrane
   monolysocardiolipin (2-18:1, 3-16:1, 4-18:1) + phosphatidylcholine (1-16:1, 2-18:1) => 1-acylglycerophosphocholine (16:1) + cardiolipin (1-18:1, 2-18:1, 3-16:1, 4-18:1)  (mitochondrial membrane)
   Genes: TAZ1

13023. MLCL (2-18:1, 3-16:1, 4-18:1):PC (1-16:1, 2-18:1) acyltransferase, mitochondrial membrane
   1-acylglycerophosphocholine (16:1) + cardiolipin (1-18:1, 2-18:1, 3-16:1, 4-18:1) => monolysocardiolipin (2-18:1, 3-16:1, 4-18:1) + phosphatidylcholine (1-16:1, 2-18:1)  (mitochondrial membrane)
   Genes: TAZ1

13024. MLCL (1-16:0, 2-16:1, 4-18:1):PC (1-16:1, 2-18:1) acyltransferase, mitochondrial membrane
   monolysocardiolipin (1-16:0, 2-16:1, 4-18:1) + phosphatidylcholine (1-16:1, 2-18:1) => 1-acylglycerophosphocholine (16:1) + cardiolipin (1-16:0, 2-16:1, 3-18:1, 4-18:1)  (mitochondrial membrane)
   Genes: TAZ1

13025. MLCL (1-16:0, 2-16:1, 4-18:1):PC (1-16:1, 2-16:1) acyltransferase, mitochondrial membrane
   cardiolipin (1-16:0, 2-16:1, 3-16:1, 4-18:1) + 1-acylglycerophosphocholine (16:1) => monolysocardiolipin (1-16:0, 2-16:1, 4-18:1) + phosphatidylcholine (1-16:1, 2-16:1)  (mitochondrial membrane)
   Genes: TAZ1

13026. MLCL (1-16:0, 2-16:1, 4-18:1):PC (1-16:0, 2-16:1) acyltransferase, mitochondrial membrane
   monolysocardiolipin (1-16:0, 2-16:1, 4-18:1) + phosphatidylcholine (1-16:0, 2-16:1) => cardiolipin (1-16:0, 2-16:1, 3-16:1, 4-18:1) + 1-acylglycerophosphocholine (16:0)  (mitochondrial membrane)
   Genes: TAZ1

13027. MLCL (1-16:0, 2-16:1, 4-18:1):PC (1-16:0, 2-16:1) acyltransferase, mitochondrial membrane
   cardiolipin (1-16:0, 2-16:1, 3-16:1, 4-18:1) + 1-acylglycerophosphocholine (16:0) => monolysocardiolipin (1-16:0, 2-16:1, 4-18:1) + phosphatidylcholine (1-16:0, 2-16:1)  (mitochondrial membrane)
   Genes: TAZ1

13028. MLCL (1-16:0, 2-16:1, 4-18:1):PC (1-16:1, 2-16:1) acyltransferase, mitochondrial membrane
   monolysocardiolipin (1-16:0, 2-16:1, 4-18:1) + phosphatidylcholine (1-16:1, 2-16:1) => cardiolipin (1-16:0, 2-16:1, 3-16:1, 4-18:1) + 1-acylglycerophosphocholine (16:1)  (mitochondrial membrane)
   Genes: TAZ1

13029. MLCL (1-16:0, 2-16:1, 4-18:1):PC (1-18:0, 2-16:1) acyltransferase, mitochondrial membrane
   cardiolipin (1-16:0, 2-16:1, 3-16:1, 4-18:1) + 1-acylglycerophosphocholine (18:0) => monolysocardiolipin (1-16:0, 2-16:1, 4-18:1) + phosphatidylcholine (1-18:0, 2-16:1)  (mitochondrial membrane)
   Genes: TAZ1

13030. MLCL (1-16:0, 2-16:1, 4-18:1):PC (1-18:0, 2-16:1) acyltransferase, mitochondrial membrane
   monolysocardiolipin (1-16:0, 2-16:1, 4-18:1) + phosphatidylcholine (1-18:0, 2-16:1) => cardiolipin (1-16:0, 2-16:1, 3-16:1, 4-18:1) + 1-acylglycerophosphocholine (18:0)  (mitochondrial membrane)
   Genes: TAZ1

13031. MLCL (1-16:0, 2-16:1, 4-18:1):PC (1-18:1, 2-16:1) acyltransferase, mitochondrial membrane
   cardiolipin (1-16:0, 2-16:1, 3-16:1, 4-18:1) + 1-acylglycerophosphocholine (18:1) => monolysocardiolipin (1-16:0, 2-16:1, 4-18:1) + phosphatidylcholine (1-18:1, 2-16:1)  (mitochondrial membrane)
   Genes: TAZ1

13032. MLCL (1-16:0, 2-16:1, 4-18:1):PC (1-18:1, 2-16:1) acyltransferase, mitochondrial membrane
   monolysocardiolipin (1-16:0, 2-16:1, 4-18:1) + phosphatidylcholine (1-18:1, 2-16:1) => cardiolipin (1-16:0, 2-16:1, 3-16:1, 4-18:1) + 1-acylglycerophosphocholine (18:1)  (mitochondrial membrane)
   Genes: TAZ1

13033. MLCL (1-16:0, 2-16:1, 4-18:1):PC (1-18:1, 2-18:1) acyltransferase, mitochondrial membrane
   1-acylglycerophosphocholine (18:1) + cardiolipin (1-16:0, 2-16:1, 3-18:1, 4-18:1) => monolysocardiolipin (1-16:0, 2-16:1, 4-18:1) + phosphatidylcholine (1-18:1, 2-18:1)  (mitochondrial membrane)
   Genes: TAZ1

13034. MLCL (1-16:0, 2-16:1, 4-18:1):PC (1-16:0, 2-18:1) acyltransferase, mitochondrial membrane
   monolysocardiolipin (1-16:0, 2-16:1, 4-18:1) + phosphatidylcholine (1-16:0, 2-18:1) => 1-acylglycerophosphocholine (16:0) + cardiolipin (1-16:0, 2-16:1, 3-18:1, 4-18:1)  (mitochondrial membrane)
   Genes: TAZ1

13035. MLCL (1-16:0, 2-16:1, 4-18:1):PC (1-16:0, 2-18:1) acyltransferase, mitochondrial membrane
   1-acylglycerophosphocholine (16:0) + cardiolipin (1-16:0, 2-16:1, 3-18:1, 4-18:1) => monolysocardiolipin (1-16:0, 2-16:1, 4-18:1) + phosphatidylcholine (1-16:0, 2-18:1)  (mitochondrial membrane)
   Genes: TAZ1

13036. MLCL (1-16:0, 2-16:1, 4-18:1):PC (1-18:0, 2-18:1) acyltransferase, mitochondrial membrane
   monolysocardiolipin (1-16:0, 2-16:1, 4-18:1) + phosphatidylcholine (1-18:0, 2-18:1) => 1-acylglycerophosphocholine (18:0) + cardiolipin (1-16:0, 2-16:1, 3-18:1, 4-18:1)  (mitochondrial membrane)
   Genes: TAZ1

13037. MLCL (2-18:1, 3-16:0, 4-18:1):PC (1-18:0, 2-18:1) acyltransferase, mitochondrial membrane
   1-acylglycerophosphocholine (18:0) + cardiolipin (1-18:1, 2-18:1, 3-16:0, 4-18:1) => monolysocardiolipin (2-18:1, 3-16:0, 4-18:1) + phosphatidylcholine (1-18:0, 2-18:1)  (mitochondrial membrane)
   Genes: TAZ1

13038. MLCL (1-16:1, 2-16:1, 4-18:1):PC (1-18:0, 2-18:1) acyltransferase, mitochondrial membrane
   monolysocardiolipin (1-16:1, 2-16:1, 4-18:1) + phosphatidylcholine (1-18:0, 2-18:1) => 1-acylglycerophosphocholine (18:0) + cardiolipin (1-16:1, 2-16:1, 3-18:1, 4-18:1)  (mitochondrial membrane)
   Genes: TAZ1